Purine metabolism in Limosilactobacillus reuteri
Subsystem of Lactobacillus reuteri strain 105w (Tjmoutinho/Lactobacillus), a genome-scale metabolic model of Limosilactobacillus reuteri. It holds 58 reactions and 45 genes.
The model file names no subsystems; reactions are grouped by the subsystem or pathway that their identifiers have in BiGG, VMH, KEGG or MetaCyc, so a group may be only a fragment of its pathway.

reaction | equation | compartment | EC | gene rule | PMID
rxn00062_c: ATP phosphohydrolase (protein-secreting) | H2O + ATP => ADP + Phosphate + H+ | cytosol | 3.6.1.15, 3.6.1.3, 3.6.1.5 | 1598_._339_._peg_._1963 or 1598_._339_._peg_._2190 | -
rxn00242_c: guanosine-3',5'-bis(diphosphate) 3'-diphosphohydrolase | H2O + Guanosine 3',5'-bis(diphosphate) => PPi + GDP | cytosol | 3.1.7.2 | 1598_._339_._peg_._1220 | -
rxn00097_c: ATP:AMP phosphotransferase | ATP + AMP + H+ <=> 2 ADP | cytosol | 2.7.4.3 | 1598_._339_._peg_._1247 | -
rxn05234_c: 2'-Deoxyguanosine 5'-triphosphate:oxydized-thioredoxin 2'-oxidoreductase | GTP + trdrd => H2O + dGTP + trdox | cytosol | 1.17.4.2 | 1598_._339_._peg_._1735 | -
rxn01353_c: ATP:dGDP phosphotransferase | ATP + dGDP <=> ADP + dGTP | cytosol | 2.7.4.6 | 1598_._339_._peg_._2189 | -
rxn00790_c: 5-phosphoribosylamine:diphosphate phospho-alpha-D-ribosyltransferase (glutamate-amidating) | H2O + L-Glutamine + PRPP => PPi + L-Glutamate + H+ + 5-Phosphoribosylamine | cytosol | 2.4.2.14 | 1598_._339_._peg_._517 | -
rxn02895_c: 5-Phospho-D-ribosylamine:glycine ligase (ADP-forming) | ATP + Glycine + 5-Phosphoribosylamine => ADP + Phosphate + H+ + GAR | cytosol | 6.3.4.13 | 1598_._339_._peg_._513 | -
rxn03004_c: 10-Formyltetrahydrofolate:5'-phosphoribosylglycinamide formyltransferase | 10-Formyltetrahydrofolate + GAR <=> H+ + Tetrahydrofolate + N-Formyl-GAR | cytosol | 2.1.2.2 | 1598_._339_._peg_._515 or 1598_._339_._peg_._515 | -
rxn03137_c: 10-Formyltetrahydrofolate:5'-phosphoribosyl-5-amino-4-imidazolecarboxamide formyltransferase | 10-Formyltetrahydrofolate + AICAR <=> Tetrahydrofolate + FAICAR | cytosol | 2.1.2.3 | 1598_._339_._peg_._514 and 1598_._339_._peg_._514 | -
rxn00832_c: IMP 1,2-hydrolase (decyclizing) | H2O + IMP <=> FAICAR | cytosol | 2.1.2.3, 3.5.4.10 | 1598_._339_._peg_._514 and 1598_._339_._peg_._514 | -
rxn03084_c: 5'-Phosphoribosylformylglycinamide:L-glutamine amido-ligase (ADP-forming) | H2O + ATP + L-Glutamine + N-Formyl-GAR => ADP + Phosphate + L-Glutamate + H+ + 5'-Phosphoribosylformylglycinamidine | cytosol | 6.3.5.3 | 1598_._339_._peg_._518 and 1598_._339_._peg_._519 and 1598_._339_._peg_._520 | -
rxn02937_c: 2-(Formamido)-N1-(5-phosphoribosyl)acetamidine cyclo-ligase (ADP-forming) | ATP + 5'-Phosphoribosylformylglycinamidine <=> ADP + Phosphate + H+ + AIR | cytosol | 6.3.3.1 | 1598_._339_._peg_._516 or 1598_._339_._peg_._516 | -
rxn00237_c: ATP:GDP phosphotransferase | ATP + GDP <=> ADP + GTP | cytosol | 2.7.4.6 | 1598_._339_._peg_._2189 | -
rxn00132_c: Adenosine 5'-monophosphate phosphohydrolase | H2O + AMP => Phosphate + Adenosine | cytosol | 3.1.3.5 | 1598_._339_._peg_._1185 | -
rxn00927_c: Adenosine ribohydrolase | H2O + Adenosine <=> D-Ribose + Adenine | cytosol | 3.2.2.1, 3.2.2.7, 3.2.2.8 | 1598_._339_._peg_._1934 | -
rxn01545_c: Xanthosine ribohydrolase | H2O + Xanthosine <=> D-Ribose + XAN | cytosol | 3.2.2.1, 3.2.2.8 | 1598_._339_._peg_._1934 | -
rxn01299_c: Inosine ribohydrolase | H2O + Inosine <=> D-Ribose + HYXN | cytosol | 3.2.2.1, 3.2.2.2, 3.2.2.8 | 1598_._339_._peg_._1934 | -
rxn01226_c: Guanosine ribohydrolase | H2O + Guanosine <=> D-Ribose + Guanine | cytosol | 3.2.2.1, 3.2.2.8 | 1598_._339_._peg_._1934 | -
rxn01548_c: guanosine:phosphate alpha-D-ribosyltransferase | Phosphate + Guanosine <=> Guanine + Ribose 1-phosphate | cytosol | 2.4.2.1, 2.4.2.15 | 1598_._339_._peg_._550 | -
rxn00915_c: GMP:diphosphate 5-phospho-alpha-D-ribosyltransferase | PRPP + Guanine => PPi + H+ + GMP | cytosol | 2.4.2.22, 2.4.2.7, 2.4.2.8 | 1598_._339_._peg_._1658 or 1598_._339_._peg_._2125 | -
rxn00837_c: inosine-5'-phosphate:NADP+ oxidoreductase (aminating) | NADPH + 2 H+ + GMP => NADP + NH3 + IMP | cytosol | 1.6.6.8, 1.7.1.7 | 1598_._339_._peg_._1059 | -
rxn00838_c: IMP:L-aspartate ligase (GDP-forming) | GTP + L-Aspartate + IMP => Phosphate + GDP + 2 H+ + Adenylosuccinate | cytosol | 6.3.4.4 | 1598_._339_._peg_._1058 | -
rxn00800_c: N6-(1,2-dicarboxyethyl)AMP AMP-lyase (fumarate-forming) | Adenylosuccinate <=> AMP + Fumarate | cytosol | 4.3.2.2 | 1598_._339_._peg_._522 or 1598_._339_._peg_._522 | -
rxn03136_c: 1-(5'-Phosphoribosyl)-5-amino-4-(N-succinocarboxamide)-imidazole AMP-lyase | SAICAR <=> H+ + Fumarate + AICAR | cytosol | 4.3.2.2 | 1598_._339_._peg_._522 or 1598_._339_._peg_._522 | -
rxn00831_c: Inosine 5'-monophosphate phosphohydrolase | H2O + IMP => Phosphate + Inosine | cytosol | 3.1.3.5, 3.1.3.99 | 1598_._339_._peg_._1185 | -
rxn01358_c: inosine:phosphate alpha-D-ribosyltransferase | Phosphate + Inosine <=> HYXN + Ribose 1-phosphate | cytosol | 2.4.2.1, 2.4.2.15 | 1598_._339_._peg_._550 | -
rxn00836_c: IMP:diphosphate phospho-D-ribosyltransferase | PRPP + HYXN => PPi + H+ + IMP | cytosol | 2.4.2.8 | 1598_._339_._peg_._1658 or 1598_._339_._peg_._2125 | -
rxn00834_c: IMP:NAD+ oxidoreductase | H2O + NAD + IMP <=> NADH + H+ + XMP | cytosol | 1.1.1.205 | 1598_._339_._peg_._548 | -
rxn01961_c: Xanthosine 5'-phosphate phosphohydrolase | H2O + XMP => Phosphate + Xanthosine | cytosol | 3.1.3.5 | 1598_._339_._peg_._1185 | -
rxn01649_c: Xanthosine:orthophosphate ribosyltransferase | Phosphate + Xanthosine <=> XAN + Ribose 1-phosphate | cytosol | 2.4.2.-, 2.4.2.1 | 1598_._339_._peg_._550 | -
rxn01544_c: XMP:pyrophosphate phosphoribosyltransferase | PRPP + XAN => PPi + H+ + XMP | cytosol | 2.4.2.22, 2.4.2.8 | (1598_._339_._peg_._1658 or 1598_._339_._peg_._2125) or 1598_._339_._peg_._1232 | -
rxn01138_c: Adenosine:phosphate alpha-D-ribosyltransferase | Phosphate + Adenosine <=> Adenine + Ribose 1-phosphate | cytosol | 2.4.2.1 | 1598_._339_._peg_._550 | -
rxn00139_c: AMP:diphosphate phospho-D-ribosyltransferase | PRPP + Adenine => PPi + AMP + H+ | cytosol | 2.4.2.7, 2.4.2.8 | 1598_._339_._peg_._1471 | -
rxn01859_c: Deoxyadenosine:orthophosphate ribosyltransferase | Phosphate + Deoxyadenosine <=> Adenine + deoxyribose-1-phosphate | cytosol | 2.4.2.1 | 1598_._339_._peg_._550 | -
rxn01446_c: Deoxyguanosine:orthophosphate ribosyltransferase | Phosphate + Deoxyguanosine <=> Guanine + deoxyribose-1-phosphate | cytosol | 2.4.2.1, 2.4.2.4 | 1598_._339_._peg_._550 | -
rxn01985_c: Deoxyinosine:orthophosphate ribosyltransferase | Phosphate + Deoxyinosine <=> HYXN + deoxyribose-1-phosphate | cytosol | 2.4.2.1, 2.4.2.4 | 1598_._339_._peg_._550 | -
rxn06205_c: urate-3-ribonucleoside:phosphate D-ribosyltransferase | Phosphate + Urate-3-ribonucleoside <=> Urate + Ribose 1-phosphate | cytosol | 2.4.2.16 | 1598_._339_._peg_._551 | -
rxn00913_c: Guanosine 5'-monophosphate phosphohydrolase | H2O + GMP => Phosphate + Guanosine | cytosol | 3.1.3.5 | 1598_._339_._peg_._1185 | -
rxn00239_c: ATP:GMP phosphotransferase | ATP + H+ + GMP <=> ADP + GDP | cytosol | 2.7.4.8 | (1598_._339_._peg_._1950 or 1598_._339_._peg_._650) or (1598_._339_._peg_._1950 or 1598_._339_._peg_._650) | -
rxn00134_c: ATP:adenosine 5'-phosphotransferase | ATP + Adenosine <=> ADP + AMP + H+ | cytosol | 2.7.1.20, 2.7.1.74 | 1598_._339_._peg_._2037 | -
rxn03147_c: 1-(5-Phosphoribosyl)-5-amino-4-carboxyimidazole:L-aspartate ligase (ADP-forming) | ATP + L-Aspartate + 5'-Phosphoribosyl-4-carboxy-5-aminoimidazole => ADP + Phosphate + H+ + SAICAR | cytosol | 6.3.2.6 | 1598_._339_._peg_._521 or 1598_._339_._peg_._516 | -
rxn00515_c: ATP:IDP phosphotransferase | ATP + IDP <=> ADP + ITP | cytosol | 2.7.4.6 | 1598_._339_._peg_._2189 | -
rxn00775_c: ADPribose ribophosphohydrolase | H2O + ADPribose => AMP + 2 H+ + ribose-5-phosphate | cytosol | 3.6.1.-, 3.6.1.13, 3.6.1.21 | 1598_._339_._peg_._463 or 1598_._339_._peg_._713 | -
rxn05231_c: 2'-Deoxyadenosine 5'-diphosphate:oxidized-thioredoxin 2'-oxidoreductase | ADP + trdrd => H2O + dADP + trdox | cytosol | 1.17.4.1 | 1598_._339_._peg_._1889 and 1598_._339_._peg_._297 and 1598_._339_._peg_._298 | -
rxn01127_c: ATP:dAMP phosphotransferase | ATP + H+ + dAMP <=> ADP + dADP | cytosol | 2.7.4.11, 2.7.4.3 | 1598_._339_._peg_._1247 | -
rxn00839_c: ATP:dADP phosphotransferase | ATP + dADP <=> ADP + dATP | cytosol | 2.7.4.6 | 1598_._339_._peg_._2189 | -
rxn00303_c: ATP:GTP 3'-diphosphotransferase | ATP + GTP <=> AMP + 2 H+ + Guanosine 5'-triphosphate,3'-diphosphate | cytosol | 2.7.6.5 | 1598_._339_._peg_._1220 or 1598_._339_._peg_._63 | -
rxn00101_c: Urea amidohydrolase | H2O + 2 H+ + Urea => CO2 + 2 NH3 | cytosol | 3.5.1.5 | (1598_._339_._peg_._1850 and 1598_._339_._peg_._1851 and 1598_._339_._peg_._1852) or (1598_._339_._peg_._1854 and 1598_._339_._peg_._1855) | -
rxn05233_c: 2'-Deoxyguanosine 5'-diphosphate:oxidized-thioredoxin 2'-oxidoreductase | GDP + trdrd => H2O + dGDP + trdox | cytosol | 1.17.4.1 | 1598_._339_._peg_._1889 and 1598_._339_._peg_._297 and 1598_._339_._peg_._298 | -
rxn01509_c: ATP:(d)GMP phosphotransferase | ATP + H+ + dGMP <=> ADP + dGDP | cytosol | 2.7.4.12, 2.7.4.8 | (1598_._339_._peg_._1950 or 1598_._339_._peg_._650) or (1598_._339_._peg_._1950 or 1598_._339_._peg_._650) | -
rxn00114_c: ATP:carbamate phosphotransferase | ATP + CO2 + NH3 <=> ADP + 2 H+ + Carbamoylphosphate | cytosol | 2.7.2.2 | 1598_._339_._peg_._216 | -
rxn04453_c: 5-Hydroxyisourate amidohydrolase | H2O + 5-Hydroxyisourate => H+ + 5-Hydroxy-2-oxo-4-ureido-2,5-dihydro-1H-imidazole-5-carboxylate | cytosol | 3.5.2.17 | 1598_._339_._peg_._540 | -
rxn04457_c: rxn04457 | 5-Hydroxy-2-oxo-4-ureido-2,5-dihydro-1H-imidazole-5-carboxylate => CO2 + (R)-Allantoin | cytosol | - | - | -
rxn05232_c: 2'-Deoxyadenosine 5'-triphosphate:oxydized-thioredoxin 2'-oxidoreductase | ATP + trdrd => H2O + dATP + trdox | cytosol | 1.17.4.2 | 1598_._339_._peg_._1735 | -
rxn01445_c: 2'-Deoxyguanosine 5'-monophosphate phosphohydrolase | H2O + dGMP => Phosphate + Deoxyguanosine | cytosol | 3.1.3.5 | 1598_._339_._peg_._1185 | -
rxn01444_c: ATP:deoxyguanosine 5'-phosphotransferase | ATP + Deoxyguanosine <=> ADP + H+ + dGMP | cytosol | 2.7.1.113 | ((1598_._339_._peg_._1024 or 1598_._339_._peg_._1745) and (1598_._339_._peg_._1024 or 1598_._339_._peg_._1745)) or (1598_._339_._peg_._1024 or 1598_._339_._peg_._1745) | -
rxn01508_c: ATP:deoxyadenosine 5'-phosphotransferase | ATP + Deoxyadenosine <=> ADP + H+ + dAMP | cytosol | 2.7.1.76 | (1598_._339_._peg_._1024 or 1598_._339_._peg_._1745) and (1598_._339_._peg_._1024 or 1598_._339_._peg_._1745) | -
rxn01507_c: 2'-Deoxyadenosine 5'-monophosphate phosphohydrolase | H2O + dAMP => Phosphate + Deoxyadenosine | cytosol | 3.1.3.5 | 1598_._339_._peg_._1185 | -